De Novo Triacylglycerol Biosynthesis TG(22:0/8:0/10:0) (SMP0104719, PW105760)

Organism: Rattus norvegicus
Category: Metabolic

Summary:
A triglyceride (TG, triacylglycerol, TAG, or triacylglyceride) is an ester derived from glycerol and three fatty acids. Triglycerides are the main constituents of body fat in humans and other animals, as well as vegetable fat. They are also present in the blood to enable the bidirectional transference of adipose fat and blood glucose from the liver, and are a major component of human skin oils (Wikipedia). De novo biosynthesis of triglycerides is also known as the phosphatidic acid pathway, and it is mainly associated with the liver and adipose tissue. All membrane-localized enzymes are coloured dark green in the image. First, dihydroxyacetone phosphate (or glycerone phosphate) from glycolysis is used by the cytosolic enzyme glycerol-3-phosphate dehydrogenase [NAD(+)] to synthesize sn-glycerol 3-phosphate. Second, the mitochondrial outer membrane enzyme glycerol-3-phosphate acyltransferase esterifies an acyl-group to the sn-1 position of sn-glycerol 3-phosphate to form 1-acyl-sn-glycerol 3-phosphate (lysophosphatidic acid or LPA). The next three steps are localized to the endoplasmic reticulum membrane. The enzyme 1-acyl-sn-glycerol-3-phosphate acyltransferase converts LPA into phosphatidic acid (1,2-diacyl-sn-glycerol 3-phosphate) by esterifying an acyl-group to the sn-2 position of the glycerol backbone. Next, magnesium-dependent phosphatidate phosphatase catalyzes the conversion of phosphatidic acid into diacylglycerol. Last, the enzyme diacylglycerol O-acyltransferase synthesizes triacylglycerol from diacylglycerol and a fatty acyl-CoA.

Reactions and transport:
1. NADH + Dihydroxyacetone phosphate + Hydrogen Ion => NAD + Glycerol 3-phosphate; catalyst: Glycerol-3-phosphate dehydrogenase [NAD(+)], cytoplasmic (Gpd1l)
2. Docosanoyl-CoA + Glycerol 3-phosphate => Coenzyme A + LPA(22:0/0:0); catalyst: Glycerol-3-phosphate acyltransferase 2, mitochondrial (Gpat2)
3. Transport: LPA(22:0/0:0) [Mitochondrial Outer Membrane] => LPA(22:0/0:0) [Endoplasmic Reticulum Membrane]
4. Octanoyl-CoA + LPA(22:0/0:0) => Coenzyme A + PA(22:0/8:0); catalyst: 1-acylglycerol-3-phosphate O-acyltransferase 1
5. Water + PA(22:0/8:0) => DG(22:0/8:0/0:0) + Phosphate; catalyst: Lipin 2
6. DG(22:0/8:0/0:0) + Decanoyl-CoA => Coenzyme A + TG(22:0/8:0/10:0); catalyst: Diacylglycerol O-acyltransferase (Dgat1)

Linked pathways:
Glycolysis via Dihydroxyacetone phosphate

Proteins:
Glycerol-3-phosphate dehydrogenase [NAD(+)] (Gpd1l, D3ZAP9); Glycerol-3-phosphate acyltransferase 2, mitochondrial (Gpat2, D3ZI76); 1-acylglycerol-3-phosphate O-acyltransferase 1; Lipin 2; Diacylglycerol O-acyltransferase 1 (Dgat1, Q9ERM3)

Metabolites:
Coenzyme A; DG(22:0/8:0/0:0); Decanoyl-CoA; Dihydroxyacetone phosphate; Docosanoyl-CoA; Glycerol 3-phosphate; Hydrogen Ion; LPA(22:0/0:0); NAD; NADH; Octanoyl-CoA; PA(22:0/8:0); Phosphate; TG(22:0/8:0/10:0); Water